Glutathione metabolism in Lactobacillus delbrueckii subsp. bulgaricus
Subsystem of Lactobacillus delbrueckii subsp. bulgaricus strain Lb1-GS-1 (Tjmoutinho/Lactobacillus), a genome-scale metabolic model of Lactobacillus delbrueckii subsp. bulgaricus. It holds 3 reactions and 3 genes.
The model file names no subsystems; reactions are grouped by the subsystem or pathway that their identifiers have in BiGG, VMH, KEGG or MetaCyc, so a group may be only a fragment of its pathway.

1. L-cysteinylglycine dipeptidase, EC 3.4.11.1, 3.4.11.2, 3.4.11.23
   H2O + Cys-Gly ⇌ Glycine + L-Cysteine  (cytosol)
   Genes: 1585_._18_._peg_._1478 or 1585_._18_._peg_._1147

2. glutathione gamma-glutamylaminopeptidase, EC 2.3.2.2, 3.4.19.13
   L-Glutamate + Cys-Gly → H2O + GSH  (cytosol)

3. Thiosulfate:thiol sulfurtransferase, EC 2.8.1.3
   2 GSH + H2S2O3 ⇌ H+ + Sulfite + Oxidized glutathione + H2S  (cytosol)
   Genes: 1585_._18_._peg_._1672

Genes: 1585_._18_._peg_._1478, 1585_._18_._peg_._1147, 1585_._18_._peg_._1672